A KEGG organism pathway
Organism: Bacillus sp. KH172YL63 (Prokaryotes > Bacteria > Bacilli > Bacillus)
Projected from a reference pathway through KEGG orthologs, so not all of it need apply to this organism.
Only part of this genome's gene assignments is listed here.

Reactions
GTP => 2,5-Diamino-6-(5-phospho-D-ribosylamino)pyrimidin-4(3H)-one. GTP + 4 H2O <=> Formate + 2,5-Diamino-6-(5-phospho-D-ribosylamino)pyrimidin-4(3H)-one + 2 Orthophosphate (R00425, EC 3.5.4.25). Catalysed by 3,4-dihydroxy 2-butanone 4-phosphate synthase / GTP cyclohydrolase II: ribBA (KH172YL63_24970).
7-Carboxy-7-carbaguanine => 7-Cyano-7-carbaguanine. 2 ATP + Ammonia + 7-Carboxy-7-carbaguanine <=> 2 AMP + 2 Diphosphate + 7-Cyano-7-carbaguanine (R09978, EC 6.3.4.20). Catalysed by 7-cyano-7-deazaguanine synthase: queC (KH172YL63_12880).
7-Cyano-7-carbaguanine => 7-Aminomethyl-7-carbaguanine. 7-Aminomethyl-7-carbaguanine + 2 NADP+ <=> 7-Cyano-7-carbaguanine + 2 NADPH + 2 H+ (R07605, EC 1.7.1.13). Catalysed by 7-cyano-7-deazaguanine reductase: queF (KH172YL63_05430).
Chorismate => 4-Amino-4-deoxychorismate. Chorismate + 2 L-Glutamine + H2O <=> 4-Amino-4-deoxychorismate + 2 L-Glutamate + Ammonia (R12939, EC 2.6.1.123). Catalysed by 4-amino-4-deoxychorismate synthase (2-amino-4-deoxychorismate-forming) component II: pabA_1 (KH172YL63_00800).

Name of this pathway: Folate biosynthesis - Bacillus sp. KH172YL63
KEGG pathway back00790
Class: Metabolism > Metabolism of cofactors and vitamins

Modules complete in this genome
PreQ1 biosynthesis, GTP => 7-Aminomethyl-7-deazaguanine (M00988)
